Cardiolipin Biosynthesis CL(a-13:0/18:2(9Z,11Z)/a-13:0/i-22:0) (SMP0043356, PW044260)

Organism: Homo sapiens
Category: Disease

Summary
Cardiolipin (CL) is an important component of the inner mitochondrial membrane where it constitutes about 20% of the total lipid composition. It is essential for the optimal function of numerous enzymes that are involved in mitochondrial energy metabolism. (Wikipedia) Cardiolipin biosynthesis occurs mainly in the mitochondria, but there also exists an alternative synthesis route for CDP-diacylglycerol that takes place in the endoplasmic reticulum. This second route may supplement this pathway. All membrane-localized enzymes are coloured dark green in the image. First, dihydroxyacetone phosphate (or glycerone phosphate) from glycolysis is used by the cytosolic enzyme glycerol-3-phosphate dehydrogenase [NAD(+)] to synthesize sn-glycerol 3-phosphate. Second, the mitochondrial outer membrane enzyme glycerol-3-phosphate acyltransferase esterifies an acyl-group to the sn-1 position of sn-glycerol 3-phosphate to form 1-acyl-sn-glycerol 3-phosphate (lysophosphatidic acid or LPA). Third, the enzyme 1-acyl-sn-glycerol-3-phosphate acyltransferase converts LPA into phosphatidic acid (PA or 1,2-diacyl-sn-glycerol 3-phosphate) by esterifying an acyl-group to the sn-2 position of the glycerol backbone. PA is then transferred to the inner mitochondrial membrane to continue cardiolipin synthesis. Fourth, magnesium-dependent phosphatidate cytidylyltransferase catalyzes the conversion of PA into CDP-diacylglycerol. Fifth, CDP-diacylglycerol--glycerol-3-phosphate 3-phosphatidyltransferase synthesizes phosphatidylglycerophosphate (PGP). Sixth, phosphatidylglycerophosphatase and protein-tyrosine phosphatase dephosphorylates PGP to form phosphatidylglycerol (PG). Last, cardiolipin synthase catalyzes the synthesis of cardiolipin by transferring a phosphatidyl group from a second CDP-diacylglycerol to PG. It requires a divalent metal cation cofactor. Newly synthesized cardiolipins undergo remodeling, a process carried out by the enzyme tafazzin. A mutated tafazzin gene disrupts this post-synthetic remodeling and causes Barth syndrome (BTHS), an X-linked human disease (PMID: 16973164). BTHS patients seem to lack acyl specificity and consequently, many potential cardiolipin species can exist (PMID: 16226238).

Steps
1. NADH + Dihydroxyacetone phosphate + Hydrogen Ion => NAD + Glycerol 3-phosphate; enzyme: Glycerol-3-phosphate dehydrogenase [NAD(+)], cytoplasmic (GPD1)
2. Anteisotridecanoyl-CoA + Glycerol 3-phosphate => Coenzyme A + LPA(a-13:0/0:0); enzyme: Glycerol-3-phosphate acyltransferase 1, mitochondrial (GPAM)
3. LPA(a-13:0/0:0) + (9Z,11Z)-Octadecadienoyl-CoA => Coenzyme A + PA(a-13:0/18:2(9Z,11Z)); enzyme: 1-acyl-sn-glycerol-3-phosphate acyltransferase epsilon (AGPAT5)
4. Cytidine triphosphate + PA(a-13:0/18:2(9Z,11Z)) => CDP-DG(a-13:0/18:2(9Z,11Z)) + Pyrophosphate; enzyme: Phosphatidate cytidylyltransferase 2 (CDS2); EC 2.7.7.41
5. CDP-DG(a-13:0/18:2(9Z,11Z)) + Glycerol 3-phosphate => Cytidine monophosphate + PGP(a-13:0/18:2(9Z,11Z)); enzyme: CDP-diacylglycerol--glycerol-3-phosphate 3-phosphatidyltransferase, mitochondrial (PGS1); EC 2.7.8.5
6. Water + PGP(a-13:0/18:2(9Z,11Z)) => PG(a-13:0/18:2(9Z,11Z)) + Phosphate; enzyme: Phosphatidylglycerophosphatase and protein-tyrosine phosphatase 1 (PTPMT1)
7. PG(a-13:0/18:2(9Z,11Z)) + CDP-DG(a-13:0/i-22:0) => Cytidine monophosphate + CL(a-13:0/18:2(9Z,11Z)/a-13:0/i-22:0); enzyme: Cardiolipin synthase (CRLS1)

Linked pathways
Glycolysis via Dihydroxyacetone phosphate

Proteins
Phosphatidate cytidylyltransferase 2 (CDS2, O95674); Cardiolipin synthase (CRLS1, Q9UJA2); CDP-diacylglycerol--glycerol-3-phosphate 3-phosphatidyltransferase, mitochondrial (PGS1, Q32NB8); Glycerol-3-phosphate acyltransferase 1, mitochondrial (GPAM, Q9HCL2); Glycerol-3-phosphate dehydrogenase [NAD(+)], cytoplasmic (GPD1, P21695); Phosphatidylglycerophosphatase and protein-tyrosine phosphatase 1 (PTPMT1, Q8WUK0); 1-acyl-sn-glycerol-3-phosphate acyltransferase epsilon (AGPAT5, Q9NUQ2)

Metabolites
(9Z,11Z)-Octadecadienoyl-CoA; Anteisotridecanoyl-CoA; CDP-DG(a-13:0/18:2(9Z,11Z)); CDP-DG(a-13:0/i-22:0); CL(a-13:0/18:2(9Z,11Z)/a-13:0/i-22:0); Coenzyme A; Cytidine monophosphate; Cytidine triphosphate; Dihydroxyacetone phosphate; Glycerol 3-phosphate; Hydrogen Ion; LPA(a-13:0/0:0); NAD; NADH; PA(a-13:0/18:2(9Z,11Z)); PG(a-13:0/18:2(9Z,11Z)); PGP(a-13:0/18:2(9Z,11Z)); Phosphate; Pyrophosphate; Water

References
PMID 16678169, PMID 21173190, PMID 22409430, PMID 18238778, PMID 16460752, PMID 24549054, PMID 7772607, PMID 14702039, PMID 17974005